Biotin metabolism - Wolbachia endosymbiont of Wiebesia pumilae
KEGG pathway wew00780
Organism: Wolbachia endosymbiont of Wiebesia pumilae (Prokaryotes > Bacteria > Alphaproteobacteria > Wolbachia)
Genes are placed on KEGG's reference pathway by orthology. The organism may not use every step.
Only part of this genome's gene assignments is listed here.
Class: Metabolism > Metabolism of cofactors and vitamins

[Pimeloyl-ACP biosynthesis, BioC-BioH pathway, malonyl-ACP => pimeloyl-ACP (module M00572, partly present)]
Step 1: Malonyl-[acyl-carrier protein] => Malonyl-[acp] methyl ester. Reaction R09543.
Step 2: Malonyl-[acp] methyl ester => 3-Ketoglutaryl-[acp] methyl ester. Malonyl-[acp] methyl ester + Malonyl-[acyl-carrier protein] <=> 3-Ketoglutaryl-[acp] methyl ester + CO2 + Acyl-carrier protein (R10115, EC 2.3.1.179). Catalysed by 3-oxoacyl-[acyl-carrier-protein] synthase II: fabF (HUB92_03470).
Step 3: 3-Ketoglutaryl-[acp] methyl ester => 3-Hydroxyglutaryl-[acp] methyl ester. 3-Ketoglutaryl-[acp] methyl ester + NADPH + H+ <=> 3-Hydroxyglutaryl-[acp] methyl ester + NADP+ (R10116, EC 1.1.1.100). Catalysed by 3-oxoacyl-[acyl-carrier protein] reductase: fabG (HUB92_01675).
Step 4: 3-Hydroxyglutaryl-[acp] methyl ester => Enoylglutaryl-[acp] methyl ester. 3-Hydroxyglutaryl-[acp] methyl ester <=> Enoylglutaryl-[acp] methyl ester + H2O (R10117, EC 4.2.1.59). Catalysed by 3-hydroxyacyl-[acyl-carrier-protein] dehydratase: fabZ (HUB92_04340).
Step 5: Enoylglutaryl-[acp] methyl ester => Glutaryl-[acp] methyl ester. Enoylglutaryl-[acp] methyl ester + NADPH + H+ <=> Glutaryl-[acp] methyl ester + NADP+ (R10118, EC 1.3.1.10). Catalysed by enoyl-[acyl-carrier protein] reductase I: HUB92_06115.
Step 6: Glutaryl-[acp] methyl ester => 3-Ketopimeloyl-[acp] methyl ester. Glutaryl-[acp] methyl ester + Malonyl-[acyl-carrier protein] <=> 3-Ketopimeloyl-[acp] methyl ester + CO2 + Acyl-carrier protein (R10119, EC 2.3.1.179). Catalysed by 3-oxoacyl-[acyl-carrier-protein] synthase II: fabF.
Step 7: 3-Ketopimeloyl-[acp] methyl ester => 3-Hydroxypimeloyl-[acp] methyl ester. 3-Ketopimeloyl-[acp] methyl ester + NADPH + H+ <=> 3-Hydroxypimeloyl-[acp] methyl ester + NADP+ (R10120, EC 1.1.1.100). Catalysed by 3-oxoacyl-[acyl-carrier protein] reductase: fabG.
Step 8: 3-Hydroxypimeloyl-[acp] methyl ester => Enoylpimeloyl-[acp] methyl ester. 3-Hydroxypimeloyl-[acp] methyl ester <=> Enoylpimeloyl-[acp] methyl ester + H2O (R10121, EC 4.2.1.59). Catalysed by 3-hydroxyacyl-[acyl-carrier-protein] dehydratase: fabZ.
Step 9: Enoylpimeloyl-[acp] methyl ester => Pimeloyl-[acyl-carrier protein] methyl ester. Enoylpimeloyl-[acp] methyl ester + NADPH + H+ <=> Pimeloyl-[acyl-carrier protein] methyl ester + NADP+ (R10122, EC 1.3.1.10). Catalysed by enoyl-[acyl-carrier protein] reductase I: HUB92_06115.
Step 10: Pimeloyl-[acyl-carrier protein] methyl ester => Pimeloyl-[acyl-carrier protein]. Reaction R09725.

[Further reactions]
Biotin => Biotinyl-5'-AMP. ATP + Biotin <=> Diphosphate + Biotinyl-5'-AMP (R01074, EC 6.3.4.15). Catalysed by BirA family transcriptional regulator, biotin operon repressor / biotin---[acetyl-CoA-carboxylase] ligase: HUB92_03745.
Biotinyl-5'-AMP => Holo-[carboxylase]. Biotinyl-5'-AMP + Apo-[carboxylase] <=> AMP + Holo-[carboxylase] (R05145, EC 6.3.4.15). Catalysed by BirA family transcriptional regulator, biotin operon repressor / biotin---[acetyl-CoA-carboxylase] ligase: HUB92_03745.
